E. coli MG1655 (complicatedZ/CGP): Butanoate metabolism
Organism: an organism or community that the file does not name
3 reactions and 5 genes.
The model file names no subsystems; reactions are grouped by the subsystem or pathway that their identifiers have in BiGG, VMH, KEGG or MetaCyc, so a group may be only a fragment of its pathway.

- Acetate + Butyryl-CoA ⇌ Acetyl-CoA + Butyrate in the cytosol. Butanoyl-CoA:acetate CoA-transferase (EC 2.8.3.8), encoded by JFOAJCFA_02353 or JFOAJCFA_01794 or JFOAJCFA_01794 or JFOAJCFA_02352 or JFOAJCFA_01794.
- NAD + D-Malate → NADH + CO2 + Pyruvate in the cytosol. (R)-Malate:NAD+ oxidoreductase (decarboxylating) (EC 1.1.1.83), encoded by JFOAJCFA_01902.
- ATP + CoA + Acetoacetate → PPi + AMP + H+ + Acetoacetyl-CoA in the cytosol. Acetoacetate:CoA ligase (AMP-forming) (EC 6.2.1.16), encoded by JFOAJCFA_01908.